Geraniol degradation in Streptococcus agalactiae GB00202
Subsystem of AGORA2 Streptococcus agalactiae GB00202, a genome-scale metabolic model of Streptococcus agalactiae GB00202, version 2.01. It holds 3 reactions and 5 genes.

reaction | equation | compartment | EC | gene rule | PMID
geranial:NAD+ oxidoreductase | H2O + NAD+ + trans-Citral ⇌ Geranic acid + 2 H+ + NADH | cytosol | - | WP_000542450.1 or SAG0315_RS116330 | -
3-hydroxy-5-methylhex-4-enoyl-CoA:NAD+ oxidoreductase | 3-Hydroxy-5-methylhex-4-enoyl-CoA + NAD+ ⇌ 5-Methyl-3-oxo-4-hexenoyl-CoA + H+ + NADH | cytosol | - | SAG0315_RS117815 | -
3-hydroxy-3-(4-methylpent-3-en-1-yl)glutaryl-CoA acetate-lyase | 3-Hydroxy-3-(4-methylpent-3-en-1-yl)glutaryl-CoA ⇌ 7-Methyl-3-oxo-6-octenoyl-CoA + Acetate | cytosol | - | WP_000654092.1 or SAG0315_RS110800 | -